One subsystem of AGORA2 Enterococcus faecium LCT EF20, a genome-scale metabolic model of Enterococcus faecium LCT EF20, version 2.01: 4 reactions and 11 genes.

reaction | equation | compartment | EC | gene rule | PMID
Malonate decarboxylase | Malonate + H+ => Acetate + CO2 | cytosol | 4.1.1.89 | D448_RS0100915 and D448_RS0100930 and D448_RS0100925 and unknown gene and D448_RS0100920 and unknown genes | -
Trimetaphosphate hydrolase | H2O + Trimetaphosphate <=> H+ + triphosphate(5-) | cytosol | - | WP_002293097.1 | -
triphosphoribosyl-dephospho-CoA synthase | ATP + Dephospho-CoA + H+ <=> Adenine + 2-(5-triphosphoribosyl)-3-dephospho-CoA | cytosol | - | WP_002294574.1 or WP_002291784.1 or D448_RS0106440 or D448_RS0105910 or WP_002291540.1 | -
Peptide-methionine thioredoxin-disulfide S-oxidoreductase | H2O + Peptide-L-methionine + Oxidized thioredoxin <=> Peptide-L-methionine (R)-S-oxide + Reduced thioredoxin | cytosol | - | D448_RS0108585 | -

Subsystem: Others